Biotin metabolism in Homo sapiens
Subsystem of MCF7model (SysBioChalmers/EnzymeConstrained_humanModels), a genome-scale metabolic model of Homo sapiens. It holds 8 reactions and 4 genes.

- biocytin + H2O → biotin + lysine in the extracellular. HMR_7663 (EC 3.5.1.12), encoded by BTD.
- biocytin + H2O → biotin + lysine in the cytosol. HMR_7661 (EC 3.5.1.12), encoded by BTD.
- ATP + biotin → biotinyl-5-AMP + PPi in the cytosol. HMR_7668 (EC 6.3.4.9, 6.3.4.10, 6.3.4.11, 6.3.4.15), encoded by HLCS.
- apoC-lys + biotinyl-5-AMP → AMP + apoC-lys_btn in the cytosol. HMR_7670 (EC 6.3.4.9, 6.3.4.10, 6.3.4.11, 6.3.4.15), encoded by HLCS.
- apoC-lys_btn + H2O → m00185c + biocytin in the cytosol. HMR_7671 (EC 3.4.-.-), no gene assigned.
- m00185c + lysine → apoC-lys + H2O in the cytosol. HMR_7669, no gene assigned.
- apoC-lys_btn + ATP + HCO3- → ADP + carboxybiotin-carboxyl-carrier + Pi in the cytosol. HMR_7672 (EC 6.3.4.14), encoded by ACACB or ENSG00000132142.
- acetyl-CoA + carboxybiotin-carboxyl-carrier + H+ → apoC-lys_btn + malonyl-CoA in the cytosol. HMR_7673 (EC 6.4.1.2), encoded by ACACB or ENSG00000132142.